One subsystem of Lactobacillus johnsonii strain DPPM (Tjmoutinho/Lactobacillus), a genome-scale metabolic model of Lactobacillus johnsonii: 13 reactions and 12 genes.
The model file names no subsystems; reactions are grouped by the subsystem or pathway that their identifiers have in BiGG, VMH, KEGG or MetaCyc, so a group may be only a fragment of its pathway.

1. CDP-3,6-dideoxy-D-glucose 2-epimerase, EC 5.1.3.10
   CDPparatose ⇌ CDPtyvelose  (cytosol)
   Genes: 33959_._354_._peg_._745 or 33959_._354_._peg_._746

2. N-Acetyl-D-glucosamine-6-phosphate amidohydrolase, EC 3.5.1.25
   H2O + N-Acetyl-D-glucosamine 6-phosphate ⇌ Acetate + D-Glucosamine phosphate  (cytosol)
   Genes: 33959_._354_._peg_._1664

3. D-Glucosamine 1-phosphate 1,6-phosphomutase, EC 5.4.2.10
   D-Glucosamine1-phosphate ⇌ D-Glucosamine phosphate  (cytosol)
   Genes: 33959_._354_._peg_._1486

4. N-Acetyl-D-glucosamine 6-phosphate 2-epimerase, EC 5.1.3.9
   N-Acetyl-D-glucosamine 6-phosphate ⇌ N-Acetylmannosamine 6-phosphate  (cytosol)
   Genes: 33959_._354_._peg_._919

5. ATP:N-acyl-D-mannosamine 6-phosphotransferase, EC 2.7.1.60
   ATP + N-Acetyl-D-mannosamine ⇌ ADP + H+ + N-Acetylmannosamine 6-phosphate  (cytosol)
   Genes: 33959_._354_._peg_._1574

6. UDP-N-acetylmuramate:NADP+ oxidoreductase, EC 1.1.1.158, 1.3.1.98
   NADP + UDP-MurNAc ⇌ NADPH + H+ + UDP-N-acetylglucosamine enolpyruvate  (cytosol)
   Genes: 33959_._354_._peg_._1476

7. Phosphoenolpyruvate:UDP-N-acetyl-D-glucosamine 1-carboxyvinyl-transferase, EC 2.5.1.7
   UDP-N-acetylglucosamine + Phosphoenolpyruvate ⇌ Phosphate + UDP-N-acetylglucosamine enolpyruvate  (cytosol)
   Genes: 33959_._354_._peg_._1540

8. Acetyl-CoA:D-glucosamine-1-phosphate N-acetyltransferase, EC 2.3.1.157
   Acetyl-CoA + D-Glucosamine1-phosphate → CoA + H+ + N-Acetyl-D-glucosamine1-phosphate  (cytosol)
   Genes: (33959_._354_._peg_._1560 or 33959_._354_._peg_._1561) and (33959_._354_._peg_._1560 or 33959_._354_._peg_._1561)

9. UTP:N-acetyl-alpha-D-glucosamine-1-phosphate uridylyltransferase, EC 2.7.7.23
   UTP + N-Acetyl-D-glucosamine1-phosphate ⇌ PPi + UDP-N-acetylglucosamine  (cytosol)
   Genes: (33959_._354_._peg_._1560 or 33959_._354_._peg_._1561) and (33959_._354_._peg_._1560 or 33959_._354_._peg_._1561)

10. UDP-N-acetyl-D-glucosamine 2-epimerase, EC 3.2.1.183, 5.1.3.14
   H2O + UDP-N-acetylglucosamine → UDP + N-Acetyl-D-mannosamine  (cytosol)
   Genes: 33959_._354_._peg_._745 or 33959_._354_._peg_._746

11. UDP-N-acetyl-D-glucosamine 4-epimerase, EC 5.1.3.2, 5.1.3.7
   UDP-N-acetylglucosamine ⇌ UDP-N-acetyl-D-galactosamine  (cytosol)
   Genes: 33959_._354_._peg_._1213

12. UDP-N-acetyl-D-glucosamine 2-epimerase, EC 5.1.3.14
   UDP-N-acetylglucosamine ⇌ UDP-N-acetyl-D-mannosamine  (cytosol)
   Genes: 33959_._354_._peg_._745 or 33959_._354_._peg_._746

13. ATP:D-galacturonate 1-phosphotransferase, EC 2.7.1.44
   ATP + D-Galacturonate ⇌ ADP + H+ + D-Galacturonate 1-phosphate  (cytosol)
   Genes: 33959_._354_._peg_._448

Subsystem: Amino sugar and nucleotide sugar metabolism